Steroid metabolism in Salmonella enterica subsp enterica serovar Agona str 40 E 08
Subsystem of AGORA2 Salmonella enterica subsp enterica serovar Agona str 40 E 08, a genome-scale metabolic model of Salmonella enterica subsp enterica serovar Agona str 40 E 08, version 2.01. It holds 4 reactions and 6 genes.

1. 3alpha,7alpha,24-trihydroxy-5beta-cholestanoyl-CoA oxidoreductase (NAD) (CE5166OR)
   25(S)-trihydroxycoprostanoyl-CoA + NAD+ ⇌ 3a,7a-Dihydroxy-5b-24-oxocholestanoyl-CoA + H+ + NADH  (cytosol)
   Genes: SA40A_RS25555 or SA40A_RS09725

2. cholesterol ester acylhydrolase (CHEAH)
   H2O + cholesterol ester ⇌ R total 2 position + cholesterol + H+  (cytosol)
   Genes: WP_000210991.1

3. 11-Deoxycorticosterone ketol-isomerase (DOCTNKI)
   11-deoxycorticosterone ⇌ 20-Hydroxy-3-oxopregn-4-en-21-al  (cytosol)
   Genes: SA40A_RS08215 or WP_000724126.1

4. Steryl-Sulfatase (STS1), EC 3.1.6.2
   3beta-hydroxyandrost-5-en-17-one 3-sulfate(1-) + H2O → 3beta-hydroxyandrost-5-en-17-one + H+ + sulfate  (cytosol)
   Genes: SA40A_RS11965

Genes: SA40A_RS25555, SA40A_RS09725, WP_000210991.1, SA40A_RS08215, WP_000724126.1, SA40A_RS11965